AGORA2 Escherichia coli IHE3034: Propanoate metabolism
Organism: Escherichia coli IHE3034
16 reactions and 31 genes.

1. 2-Hydroxybutyrate:NAD+ Oxidoreductase, EC 1.1.1.27
   2-Hydroxybutyrate + NAD+ <=> 2-Oxobutanoate + H+ + NADH  (cytosol)
   Genes: ECOK1_RS20940

2. 2-Oxobutanoate formate lyase, EC 2.3.1.54
   2-Oxobutanoate + CoA => Formate + Propanoyl-CoA  (cytosol)
   Genes: (ECOK1_RS22850 or ECOK1_RS18370 or ECOK1_RS04255) or ECOK1_RS18370

3. 2-Methylcitrate Synthase, EC 2.3.3.5
   H2O + Oxaloacetate + Propanoyl-CoA => 2-methylcitrate(3-) + CoA + H+  (cytosol)
   Genes: (WP_001285893.1 or ECOK1_RS01735) or ECOK1_RS23185

4. 2-methylcitrate dehydratase, EC 4.2.1.79
   2-methylcitrate(3-) => (Z)-but-2-ene-1,2,3-tricarboxylate + H2O  (cytosol)
   Genes: ECOK1_RS01740 or WP_001275885.1

5. 2-methylisocitrate dehydratase, EC 4.2.1.99
   (Z)-but-2-ene-1,2,3-tricarboxylate + H2O => (2S,3R)-3-hydroxybutane-1,2,3-tricarboxylate  (cytosol)

6. methylisocitrate lyase, EC 4.1.3.30
   (2S,3R)-3-hydroxybutane-1,2,3-tricarboxylate <=> Pyruvate + Succinate  (cytosol)
   Genes: ECOK1_RS01730 or WP_000052170.1

7. Malonyl CoA pyruvate carboxytransferase
   Malonyl-CoA + Pyruvate <=> Acetyl-CoA + Oxaloacetate  (cytosol)
   Genes: ECOK1_RS24560

8. S 2 Methyl 3 oxopropanoyl CoA pyruvate carboxyltransferase
   (S)-methylmalonyl-CoA(5-) + Pyruvate <=> Oxaloacetate + Propanoyl-CoA  (cytosol)
   Genes: ECOK1_RS24560

9. Propanoyl-CoA:acetyl-CoA C-acyltransferase
   choloyl-CoA(4-) + Propanoyl-CoA <=> 3alpha,7alpha,12alpha-trihydroxy-24-oxo-5beta-cholestan-26-oyl-CoA(4-) + CoA  (cytosol)
   Genes: WP_001350624.1 or ECOK1_RS01760

10. Phosphate acetyltransferase, EC 2.3.1.8
   phosphate + Propanoyl-CoA => CoA + Propanoyl phosphate  (cytosol)
   Genes: WP_000086709.1 or ECOK1_RS13185 or WP_000584523.1

11. Propionate kinase, EC 2.7.2.1
   ADP + Propanoyl phosphate <=> ATP + Propionate  (cytosol)
   Genes: (ECOK1_RS13180 or WP_000095707.1 or ECOK1_RS18375) or (ECOK1_RS18375 or WP_001298325.1) or (ECOK1_RS18375 or WP_001298325.1)

12. Acetate Coenzyme A Ligase (ADP-Forming), EC 6.2.1.13
   ATP + CoA + Propionate => ADP + phosphate + Propanoyl-CoA  (cytosol)
   Genes: (ECOK1_RS01745 or WP_000010273.1) and (WP_000078225.1 or ECOK1_RS23590)

13. Acetyl Coenzyme A Synthase (Propionate), EC 6.2.1.17
   ATP + CoA + Propionate => AMP + Propanoyl-CoA + Diphosphate  (cytosol)
   Genes: WP_000010273.1 or ECOK1_RS01745

14. 3-Hydroxypropionate Dehydrogenase, EC 1.1.1.59
   3-hydroxypropionate + NAD+ <=> H+ + 3-oxopropanoate + NADH  (cytosol)
   Genes: ECOK1_RS08820

15. 3-Oxopropanoate:NADP+ oxidoreductase (decarboxylating, CoA-acetylating)
   CoA + 3-oxopropanoate + NADP+ <=> H+ + Malonyl-CoA + NADPH  (cytosol)
   Genes: WP_001289178.1 or ECOK1_RS19975 or WP_000799949.1

16. Acetoacetyl Coenzyme A:Acetate Coa-Transferase, EC 6.2.1.16
   Acetoacetate + ATP + CoA => Acetoacetyl-CoA + AMP + Diphosphate  (cytosol)
   Genes: unknown gene and (WP_001295492.1 or ECOK1_RS10005)

Genes: ECOK1_RS20940, ECOK1_RS08820, WP_001295492.1, ECOK1_RS10005, ECOK1_RS01745, WP_000010273.1, WP_000078225.1, ECOK1_RS23590, ECOK1_RS24560, ECOK1_RS01740, WP_001275885.1, ECOK1_RS01730, WP_000052170.1, WP_001285893.1, ECOK1_RS01735, ECOK1_RS23185, WP_001289178.1, ECOK1_RS19975, WP_000799949.1, ECOK1_RS22850, ECOK1_RS18370, ECOK1_RS04255, ECOK1_RS13180, WP_000095707.1, ECOK1_RS18375, WP_001298325.1, WP_001350624.1, ECOK1_RS01760, WP_000086709.1, ECOK1_RS13185, WP_000584523.1